Histidine metabolism in Roseburia nov ERR1204035
Subsystem of AGORA2 Roseburia nov ERR1204035, a genome-scale metabolic model of Roseburia nov ERR1204035, version 2.01. It holds 11 reactions and 13 genes.

1. ATP phosphoribosyltransferase (ATPPRT), EC 2.4.2.17
   ATP + 5-Phospho-alpha-D-ribose 1-diphosphate => Diphosphate + 1-(5-Phosphoribosyl)-ATP  (cytosol)
   Genes: ERR1204035.contigs.RAST.CDS.3504 or (ERR1204035.contigs.RAST.CDS.3503 and unknown gene)

2. phosphoribosyl-ATP pyrophosphatase (PRATPP), EC 3.6.1.31
   H2O + 1-(5-Phosphoribosyl)-ATP => H+ + Diphosphate + 1-(5-Phosphoribosyl)-AMP  (cytosol)
   Genes: ERR1204035.contigs.RAST.CDS.3507 and ERR1204035.contigs.RAST.CDS.3507

3. phosphoribosyl-AMP cyclohydrolase (PRAMPC), EC 3.5.4.19
   H2O + 1-(5-Phosphoribosyl)-AMP => 1-(5-Phosphoribosyl)-5-[(5-phosphoribosylamino)methylideneamino]imidazole-4-carboxamide  (cytosol)
   Genes: ERR1204035.contigs.RAST.CDS.3507 and ERR1204035.contigs.RAST.CDS.3507

4. 1-(5-phosphoribosyl)-5-[(5-phosphoribosylamino)methylideneamino)imidazole-4-carboxamide isomerase (PRMICI), EC 5.3.1.16
   1-(5-Phosphoribosyl)-5-[(5-phosphoribosylamino)methylideneamino]imidazole-4-carboxamide <=> 5-[(5-phospho-1-deoxyribulos-1-ylamino)methylideneamino]-1-(5-phosphoribosyl)imidazole-4-carboxamide  (cytosol)
   Genes: ERR1204035.contigs.RAST.CDS.917

5. Imidazole-glycerol-3-phosphate synthase (IG3PS), EC 2.4.2.-
   L-glutamine + 5-[(5-phospho-1-deoxyribulos-1-ylamino)methylideneamino]-1-(5-phosphoribosyl)imidazole-4-carboxamide => 5-Amino-1-(5-Phospho-D-ribosyl)imidazole-4-carboxamide + D-erythro-1-(Imidazol-4-yl)glycerol 3-phosphate + L-glutamate + H+  (cytosol)
   Genes: ERR1204035.contigs.RAST.CDS.1945 and ERR1204035.contigs.RAST.CDS.1946

6. imidazoleglycerol-phosphate dehydratase (IGPDH), EC 4.2.1.19
   D-erythro-1-(Imidazol-4-yl)glycerol 3-phosphate => H2O + 3-(Imidazol-4-yl)-2-oxopropyl phosphate  (cytosol)
   Genes: ERR1204035.contigs.RAST.CDS.3506

7. Histidinol-phosphate aminotransferase (EC 2.6.1.9) (HSTPTr)
   2-Oxoglutarate + L-Histidinol phosphate <=> L-glutamate + 3-(Imidazol-4-yl)-2-oxopropyl phosphate  (cytosol)
   Genes: unknown gene and ERR1204035.contigs.RAST.CDS.505

8. histidinol-phosphatase (HISTP), EC 3.1.3.15
   H2O + L-Histidinol phosphate => L-Histidinol + phosphate  (cytosol)
   Genes: ERR1204035.contigs.RAST.CDS.2796 or ERR1204035.contigs.RAST.CDS.965 or ERR1204035.contigs.RAST.CDS.862

9. L-histidinol:NAD+ oxidoreductase (HISTDOX)
   L-Histidinol + NAD+ <=> H+ + L-Histidinal + NADH  (cytosol)
   Genes: ERR1204035.contigs.RAST.CDS.3505

10. L-histidinal:NAD+ oxidoreductase (HISTLOX)
   H2O + L-Histidinal + NAD+ => 2 H+ + L-histidine + NADH  (cytosol)
   Genes: ERR1204035.contigs.RAST.CDS.3505

11. Imidazole Acetaldeyde Dehydrogenase (IMACTD), EC 1.2.1.3
   H2O + imidazole-4-acetaldehyde + NAD+ => 2 H+ + imidazol-4-ylacetate + NADH  (cytosol)
   Genes: ERR1204035.contigs.RAST.CDS.2860